Alternate Carbon Metabolism in Vibrio tubiashii ATCC 19109
Subsystem of KBase model GCF_000772105.1, a genome-scale metabolic model of Vibrio tubiashii ATCC 19109. It holds 4 reactions and 7 genes.
The model file names no subsystems; reactions are grouped by the subsystem or pathway that their identifiers have in BiGG, VMH, KEGG or MetaCyc, so a group may be only a fragment of its pathway.

1. Lactose galactohydrolase (rxn00816_c0), EC 3.2.1.108, 3.2.1.23
   H2O + LACT ⇌ D-Glucose + Galactose  (cytosol)
   Genes: IX91_RS03035 and IX91_RS10510 and IX91_RS25370 and IX91_RS06310

2. Amylomaltase (maltohexaose) (rxn08129_c0), EC 2.4.1.25
   Maltose + Maltohexaose ⇌ D-Glucose + Maltoheptaose  (cytosol)
   Genes: malQ

3. D-Mannitol-1-phosphate:NAD+ 5-oxidoreductase (rxn00546_c0), EC 1.1.1.17
   NAD + D-mannitol-1-phosphate ⇌ NADH + H+ + D-fructose-6-phosphate  (cytosol)
   Genes: IX91_RS01890

4. Arbutin 6-phosphate glucohydrolase (rxn08025_c0), EC 3.2.1.86
   H2O + Arbutin-6P ⇌ D-glucose-6-phosphate + Quinol  (cytosol)
   Genes: IX91_RS22870

Genes: IX91_RS03035, IX91_RS10510, IX91_RS25370, IX91_RS06310, IX91_RS01890, IX91_RS22870, malQ